Pathway: Sulfur cycle - Ectopseudomonas chengduensis
KEGG pathway pche01320
Organism: Ectopseudomonas chengduensis (Prokaryotes > Bacteria > other Gammaproteobacteria > Ectopseudomonas)
Derived from the reference map by orthology, which does not show that the pathway is active here.
Class: Pathway map

[Assimilatory sulfate reduction, sulfate => H2S (module M00176, complete in this genome)]
1) Sulfate => Adenylyl sulfate. ATP + Sulfate <=> Diphosphate + Adenylyl sulfate (R00529, EC 2.7.7.4). Catalysed by bifunctional enzyme CysN/CysC: cysN (QYM18_12280); sulfate adenylyltransferase subunit 2: cysD (QYM18_12275).
2) Adenylyl sulfate => 3'-Phosphoadenylyl sulfate. ATP + Adenylyl sulfate <=> ADP + 3'-Phosphoadenylyl sulfate (R00509, EC 2.7.1.25). Catalysed by adenylylsulfate kinase: cysC (QYM18_17295); bifunctional enzyme CysN/CysC: cysN.
3) 3'-Phosphoadenylyl sulfate => Sulfite. Thioredoxin + 3'-Phosphoadenylyl sulfate <=> Thioredoxin disulfide + Sulfite + Adenosine 3',5'-bisphosphate (R02021, EC 1.8.4.8). Catalysed by phosphoadenosine phosphosulfate reductase: QYM18_20685.
4) Sulfite => Hydrogen sulfide. Hydrogen sulfide + 3 NADP+ + 3 H2O <=> Sulfite + 3 NADPH + 3 H+ (R00858, EC 1.8.1.2). Catalysed by sulfite reductase (NADPH) flavoprotein alpha-component: QYM18_11815; sulfite reductase (NADPH) hemoprotein beta-component: QYM18_19570, QYM18_24040.

[Further reactions]
* Thiosulfate => Sulfate. Thiosulfate + 5 H2O + 8 Ferricytochrome c <=> 2 Sulfate + 8 Ferrocytochrome c + 10 H+ (R10151). Catalysed by sulfur-oxidizing protein SoxY: QYM18_21840.
* Hydrogen sulfide => L-Cysteine. O-Acetyl-L-serine + Hydrogen sulfide <=> L-Cysteine + Acetate (R00897, EC 2.5.1.47). Catalysed by cysteine synthase: cysK (QYM18_16960).

[Modules complete in this genome]
* Cysteine biosynthesis, serine => cysteine (M00021)
* Assimilatory sulfate reduction, sulfate => H2S (M00176)
